Cardiolipin Biosynthesis CL(i-13:0/24:0/i-24:0/25:0) (SMP0288238, PW290118)

Organism: Homo sapiens
Category: Metabolite Pathway / Metabolic

Reactions among these elements:
1. Dihydroxyacetone phosphate + NADH => Glycerol 3-phosphate + NAD; enzyme: Glycerol-3-phosphate dehydrogenase [NAD(+)], cytoplasmic (GPD1)
2. Isotridecanoyl-CoA + Glycerol 3-phosphate => Coenzyme A + LysoPA(i-13:0/0:0); enzyme: Glycerol-3-phosphate acyltransferase (GPAM)

Proteins:
Glycerol-3-phosphate dehydrogenase [NAD(+)], cytoplasmic (GPD1, P21695); 1-Acyl-sn-glycerol-3-phosphate acyltransferase epsilon (AGPAT5, Q9NUQ2); Phosphatidate cytidylyltransferase 2 (CDS2, O95674); CDP-diacylglycerol--glycerol-3-phosphate 3-phosphatidyltransferase, mitochondrial (PGS1, Q32NB8); Phosphatidylglycerophosphatase and protein-tyrosine phosphatase 1 (PTPMT1, Q8WUK0); Cardiolipin synthase (CRLS1, Q9UJA2); Glycerol-3-phosphate acyltransferase

Genes in the diagram:
GPAM

Metabolites:
Coenzyme A; Cytidine monophosphate; Cytidine triphosphate; Dihydroxyacetone phosphate; Glycerol 3-phosphate; Hydrogen Ion; Isotridecanoyl-CoA; LysoPA(i-13:0/0:0); NAD; NADH; PG(16:0/16:0); Phosphate; Pyrophosphate; Tetracosanoyl-CoA  ; Water

Description:
Cardiolipin (CL) is an important component of the inner mitochondrial membrane where it constitutes about 20% of the total lipid composition. It is essential for the optimal function of numerous enzymes that are involved in mitochondrial energy metabolism (Wikipedia). Cardiolipin biosynthesis occurs mainly in the mitochondria, but there also exists an alternative synthesis route for CDP-diacylglycerol that takes place in the endoplasmic reticulum. This second route may supplement this pathway. All membrane-localized enzymes are coloured dark green in the image. First, dihydroxyacetone phosphate (or glycerone phosphate) from glycolysis is used by the cytosolic enzyme glycerol-3-phosphate dehydrogenase [NAD(+)] to synthesize sn-glycerol 3-phosphate. Second, the mitochondrial outer membrane enzyme glycerol-3-phosphate acyltransferase esterifies an acyl-group to the sn-1 position of sn-glycerol 3-phosphate to form 1-acyl-sn-glycerol 3-phosphate (lysophosphatidic acid or LPA). Third, the enzyme 1-acyl-sn-glycerol-3-phosphate acyltransferase converts LPA into phosphatidic acid (PA or 1,2-diacyl-sn-glycerol 3-phosphate) by esterifying an acyl-group to the sn-2 position of the glycerol backbone. PA is then transferred to the inner mitochondrial membrane to continue cardiolipin synthesis. Fourth, magnesium-dependent phosphatidate cytidylyltransferase catalyzes the conversion of PA into CDP-diacylglycerol. Fifth, CDP-diacylglycerol--glycerol-3-phosphate 3-phosphatidyltransferase synthesizes phosphatidylglycerophosphate (PGP). Sixth, phosphatidylglycerophosphatase and protein-tyrosine phosphatase dephosphorylates PGP to form phosphatidylglycerol (PG). Last, cardiolipin synthase catalyzes the synthesis of cardiolipin by transferring a phosphatidyl group from a second CDP-diacylglycerol to PG. It requires a divalent metal cation cofactor.

References:
PMID 16678169, PMID 21173190, PMID 22409430, PMID 16460752, PMID 24549054, PMID 7772607, PMID 14702039, PMID 17974005